Transport, extracellular in Burkholderia gladioli
Subsystem of Burkholderia.gladioli_21_model (LanCong07/maize), a genome-scale metabolic model of Burkholderia gladioli. It holds 9 reactions.
The model file names no subsystems; reactions are grouped by the subsystem or pathway that their identifiers have in BiGG, VMH, KEGG or MetaCyc, so a group may be only a fragment of its pathway.

reaction | equation | compartment | EC | gene rule | PMID
ACALDt: Acetaldehyde reversible transport | Acetaldehyde [extracellular space] <=> Acetaldehyde [cytosol] | several | - | none (spontaneous) | -
CO2t: CO2 transporter via diffusion | CO2 [extracellular space] <=> CO2 [cytosol] | several | - | none (spontaneous) | -
H2Ot: H2O transport via diffusion | H2O [extracellular space] <=> H2O [cytosol] | several | - | none (spontaneous) | -
Boundary reactions, extracellular space, both ways: L-Cysteine; Dihydroxyacetone phosphate; Glycolaldehyde; Glycolate; O2.
Boundary reactions, extracellular space, leaves the system: NMN.